L_lactis_NZ9000 (DriesClose/Validation-PaRMMoSaHN): NADH to cytochrome bo oxidase electron transfer I
Organism: an organism or community that the file does not name
13 reactions and 4 genes.

1. quinone reductase, EC 7.1.1.2, 1.6.5.3
   H+ + NADH + Menaquinone 7 -> NAD + mql7  (cytosol)
   Genes: KDHFCO_00385 or KDHFCO_01890

2. NADH:ubiquinone oxidoreductase, EC 7.1.1.2, 1.6.5.3
   H+ + NADH + Q -> NAD + QH2  (cytosol)
   Genes: KDHFCO_01890 or KDHFCO_09010 or KDHFCO_09015

3. NADH dehydrogenase (ubiquinone-8 & 3 protons) (periplasm), EC 7.1.1.2, 1.6.5.3
   5 H+ [cytosol] + NADH [cytosol] + Ubiquinone-8 [cytosol] <-> NAD [cytosol] + 4 H+ [extracellular space] + Ubiquinol-8 [cytosol]
   Genes: KDHFCO_01890

4. dihydronicotinamide adenine dinucleotide-coenzyme Q reductase, EC 7.1.1.2, 1.6.5.3
   H+ + NADH + Ubiquinone-8 -> NAD + Ubiquinol-8  (cytosol)
   Genes: KDHFCO_01890

5. Complex I dehydrogenase, EC 7.1.1.2, 1.6.5.3
   H+ + NADH + Ubiquinone-6 -> NAD + Ubiquinol-6  (cytosol)
   Genes: KDHFCO_01890

6. NADH dehydrogenase (menaquinone-7 & 4 protons), EC 7.1.1.2, 1.6.5.3
   5 H+ [cytosol] + NADH [cytosol] + Menaquinone 7 [cytosol] -> NAD [cytosol] + 4 H+ [extracellular space] + mql7 [cytosol]
   Genes: KDHFCO_01890

7. NADH dehydrogenase (methylmenaquinone-7 & 4 protons), EC 7.1.1.2, 1.6.5.3
   5 H+ [cytosol] + NADH [cytosol] + methylmenaquinone 7 [cytosol] <-> NAD [cytosol] + 4 H+ [extracellular space] + methymenaquinol 7 [cytosol]
   Genes: KDHFCO_01890

8. NADH dehydrogenase (menaquinone-8 & 0 protons), EC 7.1.1.2, 1.6.5.3
   H+ + NADH + Menaquinone 8 -> NAD + Menaquinol 8  (cytosol)
   Genes: KDHFCO_01890

9. NADH dehydrogenase (menaquinone-8 & 3 protons) (periplasm), EC 7.1.1.2, 1.6.5.3
   NAD [cytosol] + 3 H+ [extracellular space] + Menaquinol 8 [cytosol] -> 4 H+ [cytosol] + NADH [cytosol] + Menaquinone 8 [cytosol]
   Genes: KDHFCO_01890

10. NADH dehydrogenase (menaquinone-8 & 2 protons), EC 7.1.1.2, 1.6.5.3
   3 H+ [cytosol] + NADH [cytosol] + Menaquinone 8 [cytosol] -> NAD [cytosol] + 2 H+ [extracellular space] + Menaquinol 8 [cytosol]
   Genes: KDHFCO_01890

11. NADH dehydrogenase (demethylmenaquinone-8 & 3 protons) (periplasm), EC 7.1.1.2, 1.6.5.3
   NAD [cytosol] + 3 H+ [extracellular space] + 2-Demethylmenaquinol 8 [cytosol] -> 4 H+ [cytosol] + NADH [cytosol] + 2-Demethylmenaquinone 8 [cytosol]
   Genes: KDHFCO_01890

12. quinone reductase, EC 7.1.1.2, 1.6.5.3
   H+ + NADH + 2-Demethylmenaquinone 8 -> NAD + 2-Demethylmenaquinol 8  (cytosol)
   Genes: KDHFCO_00385 or KDHFCO_01890

13. NADH dehydrogenase (demethylmenaquinone-8 & 2.8 protons), EC 7.1.1.2, 1.6.5.3
   3.8 H+ [cytosol] + NADH [cytosol] + 2-Demethylmenaquinone 8 [cytosol] -> NAD [cytosol] + 2.8 H+ [extracellular space] + 2-Demethylmenaquinol 8 [cytosol]
   Genes: KDHFCO_01890

Genes: KDHFCO_00385, KDHFCO_01890, KDHFCO_09010, KDHFCO_09015